Galactose metabolism in Streptococcus sp HPH0090
Subsystem of AGORA2 Streptococcus sp HPH0090, a genome-scale metabolic model of Streptococcus sp HPH0090, version 2.01. It holds 8 reactions and 11 genes.

1. 6-phospho-beta-galactosidase, EC 3.2.1.85
   Water + Lactose 6-phosphate ⇌ 6-Phospho-D-galactose + beta D-glucose  (cytosol)
   Genes: HMPREF1481_RS04070

2. galactose-6-phosphate isomerase, EC 5.3.1.26
   6-Phospho-D-galactose ⇌ D-Tagatose 6-phosphate  (cytosol)
   Genes: HMPREF1481_RS04035 or HMPREF1481_RS04040

3. UTP-Glucose-1-Phosphate Uridylyltransferase, EC 2.7.7.9
   D-Glucose 1-phosphate + proton + UTP ⇌ Diphosphate + UDPglucose  (cytosol)
   Genes: HMPREF1481_RS08785

4. UDPglucose 4-Epimerase, EC 5.1.3.2
   UDPglucose ⇌ UDP-D-galactose(2-)  (cytosol)
   Genes: HMPREF1481_RS02905

5. Galactose-1-Phosphate Uridylyltransferase, EC 2.7.7.10, 2.7.7.64
   D-galactopyranose 1-phosphate + proton + UTP ⇌ Diphosphate + UDP-D-galactose(2-)  (cytosol)
   Genes: HMPREF1481_RS02130

6. b-galactosidase, EC 3.2.1.23
   Water + Lactose → D-Galactose + D-glucose  (cytosol)
   Genes: HMPREF1481_RS06070 or HMPREF1481_RS09360 or HMPREF1481_RS02775

7. Galactokinase, EC 2.7.1.6
   ATP + D-Galactose → ADP + D-galactopyranose 1-phosphate + proton  (cytosol)
   Genes: HMPREF1481_RS02125

8. Tagatose-bisphosphate aldolase, EC 4.1.2.40
   D-Tagatose 1,6-biphosphate ⇌ Dihydroxyacetone phosphate + Glyceraldehyde 3-phosphate  (cytosol)
   Genes: HMPREF1481_RS04050